Generic genome-scale metabolic model of Homo sapiens (jyryu3161/troppo): Glycosphingolipid metabolism
Organism: Homo sapiens
9 reactions and 62 genes.

1. HMR_0787, EC 3.2.1.45
   glucosylceramide pool + H2O → ceramide pool + glucose  (lysosome)
   Genes: GBA1 or SAPCD1
   KEGG R01498; MetaNetX MNXR124672

2. Beta-N-Acetylhexosaminidase, EC 3.2.1.52
   globoside + H2O → globotriaosylceramide + N-acetylgalactosamine  (lysosome)
   Genes: HEXB or HEXD or HEXA
   KEGG R05963; MetaNetX MNXR124158

3. HMR_0804, EC 3.2.1.52
   globotriaosylceramide + H2O → galactose + LacCer pool  (lysosome)
   Genes: HEXB or HEXD or HEXA
   KEGG R05961; MetaNetX MNXR108717, MNXR124159

4. HMR_0924, EC 2.4.1.-
   D-galactosyl-N-acylsphingosine + UDP-galactose → digalactosylceramide + H+ + UDP  (cytosol)
   Genes: GLT8D1 or B4GALT7 or PIGV or PIGB or POMGNT1 or B4GALT1 or UGGT2 or GALNTL5 or GALNT7 or B4GALT2 or A4GNT or B4GALT6 or PIGZ or GLT8D2 or B4GALT4 or GCNT7 or STT3A or UGGT1 or B4GALNT3 or PIGM or OGT or GBGT1 or B3GNT7 or B4GALT5 or B4GALT3 or B3GALT2 or B3GALNT2 or POGLUT1 or STT3B or B4GALNT2 or MGAT5B or B3GNT2 or B3GALT1 or FUT9 or POFUT3 or QTGAL or B3GNT4 or B3GNT5 or B3GNT8 or B3GNT3 or FUT7 or B4GALNT4 or B3GALT5 or B3GLCT or ALG1L1P or FUT4 or POFUT4 or B3GNT6 or GLT6D1 or MGAT4D or B3GNT9 or ALG1L2
   Evidence: PMID 7930586, 7930586, 7930586
   KEGG R04016; MetaNetX MNXR96196

5. HMR_0925, EC 2.4.1.-
   D-galactosyl-N-acylsphingosine + UDP-galactose → digalactosylceramide + H+ + UDP  (Golgi apparatus)
   Genes: GLT8D1 or B4GALT7 or PIGV or PIGB or POMGNT1 or B4GALT1 or UGGT2 or GALNTL5 or GALNT7 or B4GALT2 or A4GNT or B4GALT6 or PIGZ or GLT8D2 or B4GALT4 or GCNT7 or STT3A or UGGT1 or B4GALNT3 or PIGM or OGT or GBGT1 or B3GNT7 or B4GALT5 or B4GALT3 or B3GALT2 or B3GALNT2 or POGLUT1 or STT3B or B4GALNT2 or MGAT5B or B3GNT2 or B3GALT1 or FUT9 or POFUT3 or QTGAL or B3GNT4 or B3GNT5 or B3GNT8 or B3GNT3 or FUT7 or B4GALNT4 or B3GALT5 or B3GLCT or ALG1L1P or FUT4 or POFUT4 or B3GNT6 or GLT6D1 or MGAT4D or B3GNT9 or ALG1L2
   Evidence: PMID 7930586, 7930586, 7930586
   KEGG R04016; MetaNetX MNXR96195

6. HMR_0926, EC 2.4.1.-
   glucosylceramide pool + UDP-galactose → H+ + LacCer pool + UDP  (cytosol)
   Genes: GLT8D1 or B4GALT7 or PIGV or PIGB or POMGNT1 or B4GALT1 or UGGT2 or GALNTL5 or GALNT7 or B4GALT2 or A4GNT or B4GALT6 or PIGZ or GLT8D2 or B4GALT4 or GCNT7 or STT3A or UGGT1 or B4GALNT3 or PIGM or OGT or GBGT1 or B3GNT7 or B4GALT5 or B4GALT3 or B3GALT2 or B3GALNT2 or POGLUT1 or STT3B or B4GALNT2 or MGAT5B or B3GNT2 or B3GALT1 or FUT9 or POFUT3 or QTGAL or B3GNT4 or B3GNT5 or B3GNT8 or B3GNT3 or FUT7 or B4GALNT4 or B3GALT5 or B3GLCT or ALG1L1P or FUT4 or POFUT4 or B3GNT6 or GLT6D1 or MGAT4D or B3GNT9 or ALG1L2
   Evidence: PMID 11172001, 11172001, 11172001
   KEGG R03354; MetaNetX MNXR103718

7. HMR_0826, EC 3.2.1.18
   GM3 + H2O → LacCer pool + N-acetylneuraminate  (lysosome)
   Genes: NEU2 or NEU3 or NEU4 or NEU1
   KEGG R05999; MetaNetX MNXR124673

8. HMR 0835
   GM2 + GM2A → GM2A-GM2  (lysosome)
   Genes: GM2A

9. Beta-N-Acetylhexosaminidase, EC 3.2.1.52
   GM2A-GM2 + H2O → GM2A + GM3 + N-acetylgalactosamine  (lysosome)
   Genes: HEXB or HEXD or HEXA